One subsystem of syneco_acetate_bofdat (SBGlab/GEM-Synechococcus-elongatus-PCC-7942-iMS837), a genome-scale metabolic model of Synechococcus elongatus PCC 7942 = FACHB-805: 14 reactions and 4 genes.
The model file names no subsystems; reactions are grouped by the subsystem or pathway that their identifiers have in BiGG, VMH, KEGG or MetaCyc, so a group may be only a fragment of its pathway.

1. Stearoyl ACP delta-9 desaturase
   H+ + NADPH + Oxygen + Octadecanoyl-[acyl-carrier protein] <-> 2 H2O + NADP+ + Oleoyl-[acyl-carrier protein]  (cytosol)
   Genes: Synpcc7942_2561

2. Palmitoyl ACP delta-9 desaturase
   H+ + NADPH + Oxygen + (9Z)-Hexadecanoyl-[acp] <-> 2 H2O + Hexadecenoyl-[acyl-carrier protein] + NADP+  (cytosol)
   Genes: Synpcc7942_2561

3. Monoglucosyldiacylglycerol synthase(16:1(9Z)/16:0)
   1,2-Diacyl-sn-glycerol(16:1(9Z)/16:0) + UDP-glucose -> 1,2-Diacyl-3-O-(beta-D-glucopyranosyl)-sn-glycerol(16:1(9Z)/16:0) + H+ + UDP  (cytosol)
   Genes: Synpcc7942_1083

4. Monoglucosyldiacylglycerol epimerase(16:1(9Z)/16:0)
   1,2-Diacyl-3-O-(beta-D-glucopyranosyl)-sn-glycerol(16:1(9Z)/16:0) -> 1,2-Diacyl-3-O-galactosyl-sn-glycerol(16:1(9Z)/16:0)  (cytosol)
   Genes: Synpcc7942_0861

5. UDP-galactose-dependent DGDG synthase(16:1(9Z)/16:0)
   1,2-Diacyl-3-O-galactosyl-sn-glycerol(16:1(9Z)/16:0) + UDP-D-galactose -> Digalactosyl-diacylglycerol(16:1(9Z)/16:0) + H+ + UDP  (cytosol)
   Genes: Synpcc7942_0986

6. Monoglucosyldiacylglycerol synthase(16:1(9Z)/16:1(9Z))
   1,2-Diacyl-sn-glycerol(16:1(9Z)/16:1(9Z)) + UDP-glucose -> 1,2-Diacyl-3-O-(beta-D-glucopyranosyl)-sn-glycerol(16:1(9Z)/16:1(9Z)) + H+ + UDP  (cytosol)
   Genes: Synpcc7942_1083

7. Monoglucosyldiacylglycerol epimerase(16:1(9Z)/16:1(9Z))
   1,2-Diacyl-3-O-(beta-D-glucopyranosyl)-sn-glycerol(16:1(9Z)/16:1(9Z)) -> 1,2-Diacyl-3-O-galactosyl-sn-glycerol(16:1(9Z)/16:1(9Z))  (cytosol)
   Genes: Synpcc7942_0861

8. UDP-galactose-dependent DGDG synthase(16:1(9Z)/16:1(9Z))
   1,2-Diacyl-3-O-galactosyl-sn-glycerol(16:1(9Z)/16:1(9Z)) + UDP-D-galactose -> Digalactosyl-diacylglycerol(16:1(9Z)/16:1(9Z)) + H+ + UDP  (cytosol)
   Genes: Synpcc7942_0986

9. Monoglucosyldiacylglycerol synthase(18:1(9Z)/16:1(9Z))
   1,2-Diacyl-sn-glycerol(18:1(9Z)/16:1(9Z)) + UDP-glucose -> 1,2-Diacyl-3-O-(beta-D-glucopyranosyl)-sn-glycerol(18:1(9Z)/16:1(9Z)) + H+ + UDP  (cytosol)
   Genes: Synpcc7942_1083

10. Monoglucosyldiacylglycerol epimerase(18:1(9Z)/16:1(9Z))
   1,2-Diacyl-3-O-(beta-D-glucopyranosyl)-sn-glycerol(18:1(9Z)/16:1(9Z)) -> 1,2-Diacyl-3-O-galactosyl-sn-glycerol(18:1(9Z)/16:1(9Z))  (cytosol)
   Genes: Synpcc7942_0861

11. UDP-galactose-dependent DGDG synthase(18:1(9Z)/16:1(9Z))
   1,2-Diacyl-3-O-galactosyl-sn-glycerol(18:1(9Z)/16:1(9Z)) + UDP-D-galactose -> Digalactosyl-diacylglycerol(18:1(9Z)/16:1(9Z)) + H+ + UDP  (cytosol)
   Genes: Synpcc7942_0986

12. Monoglucosyldiacylglycerol synthase(18:1(9Z)/16:0)
   1,2-Diacyl-sn-glycerol(18:1(9Z)/16:0) + UDP-glucose -> 1,2-Diacyl-3-O-(beta-D-glucopyranosyl)-sn-glycerol(18:1(9Z)/16:0) + H+ + UDP  (cytosol)
   Genes: Synpcc7942_1083

13. Monoglucosyldiacylglycerol epimerase(18:1(9Z)/16:0)
   1,2-Diacyl-3-O-(beta-D-glucopyranosyl)-sn-glycerol(18:1(9Z)/16:0) -> 1,2-Diacyl-3-O-galactosyl-sn-glycerol(18:1(9Z)/16:0)  (cytosol)
   Genes: Synpcc7942_0861

14. UDP-galactose-dependent DGDG synthase(18:1(9Z)/16:0)
   1,2-Diacyl-3-O-galactosyl-sn-glycerol(18:1(9Z)/16:0) + UDP-D-galactose -> Digalactosyl-diacylglycerol(18:1(9Z)/16:0) + H+ + UDP  (cytosol)
   Genes: Synpcc7942_0986

Genes: Synpcc7942_2561, Synpcc7942_0986, Synpcc7942_1083, Synpcc7942_0861

Subsystem: Galactoglycerolipid metabolism